1307428.4 (emmamglass/PATHGENN): Glycerophospholipid metabolism
Organism: Fusobacterium nucleatum subsp. nucleatum ChDC F316
15 reactions and 17 genes.
The model file names no subsystems; reactions are grouped by the subsystem or pathway that their identifiers have in BiGG, VMH, KEGG or MetaCyc, so a group may be only a fragment of its pathway.
Gene identifiers with a prefix, such as fnt:HMPREF0405_00473, appear to be sequence matches in KEGG and can belong to other species.

1. CTP:phosphatidate cytidyltransferase (rxn06043_c), EC 2.7.7.41
   CTP + 1,2-diacyl-sn-glycerol 3-phosphate ⇌ PPi + CDP-diacylglycerol  (cytosol)
   Genes: fnt:HMPREF0405_00473 or fnu:FN1325

2. CDPdiacylglycerol:sn-glycerol-3-phosphate 3-phosphatidyltransferase (rxn06045_c), EC 2.7.8.5
   CDP-diacylglycerol + Glycerol-3-phosphate ⇌ Phosphatidylglycerophosphate + CMP + H+  (cytosol)
   Genes: fnu:FN1709 or fnu:FN1307

3. Phosphatidylglycerophosphate phosphohydrolase (rxn06080_c), EC 3.1.3.27
   H2O + Phosphatidylglycerophosphate ⇌ Phosphatidylglycerol + Phosphate  (cytosol)
   Genes: fnu:FN1930

4. cardiolipin synthase (rxn07267_c), EC 2.7.8.-
   2 Phosphatidylglycerol ⇌ Cardiolipin + Glycerol  (cytosol)
   Genes: fnu:FN0923

5. Phsophatidyl-L-serine carboxy-lyase (rxn06090_c), EC 4.1.1.65
   H+ + ps_BS ⇌ Phosphatidylethanolamine + CO2  (cytosol)
   Genes: lbl:LBL_1850 or fnu:FN0347

6. L-2-Lysophosphatidylethanolamine aldehydohydrolase (rxn02450_c), EC 3.1.1.5
   L-1-Lysophosphatidylethanolamine + H2O ⇌ Carboxylic acid + H+ + Glycerophosphoethanolamine  (cytosol)
   Genes: aym:YM304_37040

7. 1-Acyl-sn-glycero-3-phosphoethanolamine aldehydohydrolase (rxn06375_c), EC 3.1.1.5
   L-2-Lysophosphatidylethanolamine + H2O ⇌ Carboxylic acid + H+ + Glycerophosphoethanolamine  (cytosol)
   Genes: aym:YM304_37040

8. 2-Lysophosphatidylcholine Acylhydrolase (rxn15666_c), EC 3.1.1.5
   2-Lysolecithin + H2O ⇌ Carboxylic acid + H+ + Glycerophosphocholine  (cytosol)
   Genes: aym:YM304_37040

9. Sn-Glycero-3-Phosphocholine Glycerophosphohydrolase (rxn33398_c), EC 3.1.4.2, 3.1.4.46
   Glycerophosphocholine + H2O → Choline + H+ + Glycerol-3-phosphate  (cytosol)
   Genes: fnu:FN1908 or fus:HMPREF0409_02049 or fnu:FN1891

10. 1.1.1.8-RXN (rxn37873_c), EC 1.1.1.94
   NAD + Glycerol-3-phosphate ⇌ NADH + H+ + Glycerone-phosphate  (cytosol)
   Genes: fnu:FN0906

11. Glycerol-3-Phosphate Dehydrogenase (Nad(P)+)-(Nadp) (rxn31786_c), EC 1.1.1.94
   NADP + Glycerol-3-phosphate ⇌ NADPH + H+ + Glycerone-phosphate  (cytosol)
   Genes: fnu:FN0906

12. RXN-6841 (rxn28327_c), EC 1.1.5.3, 1.1.99.5
   FAD + Glycerol-3-phosphate ⇌ FADH2 + Glycerone-phosphate  (cytosol)
   Genes: fnu:FN0183

13. 2-Acyl-sn-glycero-3-phosphocholine acylhydrolase (rxn15365_c), EC 3.1.1.5
   3-Lysolecithin + H2O ⇌ H+ + Glycerophosphocholine + Fatty acid  (cytosol)
   Genes: aym:YM304_37040

14. Glycerophosphodiester phosphodiesterase (Glycerophosphoethanolamine) (rxn29959_c), EC 3.1.4.2, 3.1.4.46
   Glycerophosphoethanolamine + H2O → Glycerol-3-phosphate + H+ + Aminoethanol  (cytosol)
   Genes: fnu:FN1908 or fus:HMPREF0409_02049 or fnu:FN1891

15. Ethanolamine Ammonia-Lyase (Acetaldehyde-Forming) (rxn00539_c), EC 4.3.1.7
   Aminoethanol → NH3 + Acetaldehyde  (cytosol)
   Genes: fnu:FN0078 or fnu:FN0080 or fnu:FN0079